# 2-Oxocarboxylic acid metabolism - Limosilactobacillus fermentum CECT 5716
KEGG pathway lfr01210
Organism: Limosilactobacillus fermentum CECT 5716 (Prokaryotes > Bacteria > Bacilli > Limosilactobacillus)
Genes are placed on KEGG's reference pathway by orthology. The organism may not use every step.
Class: Pathway map

Ornithine biosynthesis, glutamate => ornithine (module M00028, partly present)
(1) L-Glutamate => N-Acetyl-L-glutamate. Acetyl-CoA + L-Glutamate <=> CoA + N-Acetyl-L-glutamate (R00259, EC 2.3.1.1). Catalysed by glutamate N-acetyltransferase / amino-acid N-acetyltransferase: LC40_0489.
(2) N-Acetyl-L-glutamate => N-Acetyl-L-glutamate 5-phosphate. Reaction R02649. No gene is listed for this step.
(3) N-Acetyl-L-glutamate 5-phosphate => N-Acetyl-L-glutamate 5-semialdehyde. N-Acetyl-L-glutamate 5-semialdehyde + Orthophosphate + NADP+ <=> N-Acetyl-L-glutamate 5-phosphate + NADPH + H+ (R03443, EC 1.2.1.38). Catalysed by N-acetyl-gamma-glutamyl-phosphate reductase: LC40_0490.
(4) N-Acetyl-L-glutamate 5-semialdehyde => N-Acetylornithine. N-Acetylornithine + 2-Oxoglutarate <=> N-Acetyl-L-glutamate 5-semialdehyde + L-Glutamate (R02283, EC 2.6.1.11). Catalysed by acetylornithine/N-succinyldiaminopimelate aminotransferase: LC40_0488.
(5) N-Acetylornithine => L-Ornithine. N-Acetylornithine + L-Glutamate <=> L-Ornithine + N-Acetyl-L-glutamate (R02282, EC 2.3.1.35). Catalysed by glutamate N-acetyltransferase / amino-acid N-acetyltransferase: LC40_0489.

Further reactions
- Pyruvate => (S)-2-Acetolactate. (S)-2-Acetolactate + CO2 <=> 2 Pyruvate (R00226, EC 2.2.1.6). Catalysed by acetolactate synthase I/II/III large subunit: LC40_0670.
- 3-Methyl-2-oxobutanoic acid <=> L-Valine. L-Valine + 2-Oxoglutarate <=> 3-Methyl-2-oxobutanoic acid + L-Glutamate (R01214, EC 2.6.1.42). Catalysed by branched-chain amino acid aminotransferase: LC40_0245.
- 2-Oxobutanoate => (S)-2-Aceto-2-hydroxybutanoate. Pyruvate + 2-Oxobutanoate <=> (S)-2-Aceto-2-hydroxybutanoate + CO2 (R08648, EC 2.2.1.6). Catalysed by acetolactate synthase I/II/III large subunit: LC40_0670.
- (S)-3-Methyl-2-oxopentanoic acid <=> L-Isoleucine. L-Isoleucine + 2-Oxoglutarate <=> (S)-3-Methyl-2-oxopentanoic acid + L-Glutamate (R02199, EC 2.6.1.42). Catalysed by branched-chain amino acid aminotransferase: LC40_0245.
- (R)-2-Methylmalate => 2-Methylmaleate. (R)-2-Methylmalate <=> 2-Methylmaleate + H2O (R03896, EC 4.2.1.35). Catalysed by 3-isopropylmalate/(R)-2-methylmalate dehydratase large subunit: LC40_0625.
- 2-Methylmaleate => D-erythro-3-Methylmalate. 2-Methylmaleate + H2O <=> D-erythro-3-Methylmalate (R03898, EC 4.2.1.35). Catalysed by 3-isopropylmalate/(R)-2-methylmalate dehydratase large subunit: LC40_0625.
- D-erythro-3-Methylmalate => 2-Oxobutanoate. 2-Oxobutanoate + CO2 + NADH + H+ <=> D-erythro-3-Methylmalate + NAD+ (R00994, EC 1.1.1.85). Catalysed by 3-isopropylmalate dehydrogenase: LC40_0626.
- Isocitrate => Oxalosuccinate. Isocitrate + NADP+ <=> Oxalosuccinate + NADPH + H+ (R01899, EC 1.1.1.42). Catalysed by isocitrate dehydrogenase: LC40_0614.
- Oxalosuccinate => 2-Oxoglutarate. Oxalosuccinate <=> 2-Oxoglutarate + CO2 (R00268, EC 1.1.1.42). Catalysed by isocitrate dehydrogenase: LC40_0614.
- Isocitrate => 2-Oxoglutarate. Isocitrate + NADP+ <=> 2-Oxoglutarate + CO2 + NADPH + H+ (R00267, EC 1.1.1.42). Catalysed by isocitrate dehydrogenase: LC40_0614.
- alpha-Isopropylmalate => 2-Isopropylmaleate. alpha-Isopropylmalate <=> 2-Isopropylmaleate + H2O (R03968, EC 4.2.1.33). Catalysed by 3-isopropylmalate/(R)-2-methylmalate dehydratase large subunit: LC40_0625.
- 2-Isopropylmaleate => (2R,3S)-3-Isopropylmalate. (2R,3S)-3-Isopropylmalate <=> 2-Isopropylmaleate + H2O (R04001, EC 4.2.1.33). Catalysed by 3-isopropylmalate/(R)-2-methylmalate dehydratase large subunit: LC40_0625.
- (2R,3S)-3-Isopropylmalate => (2S)-2-Isopropyl-3-oxosuccinate. (2R,3S)-3-Isopropylmalate + NAD+ <=> (2S)-2-Isopropyl-3-oxosuccinate + NADH + H+ (R04426, EC 1.1.1.85). Catalysed by 3-isopropylmalate dehydrogenase: LC40_0626.
- L-Aspartate => 4-Phospho-L-aspartate. ATP + L-Aspartate <=> ADP + 4-Phospho-L-aspartate (R00480, EC 2.7.2.4). Catalysed by aspartate kinase: LC40_0559.
- 4-Phospho-L-aspartate => L-Aspartate 4-semialdehyde. L-Aspartate 4-semialdehyde + Orthophosphate + NADP+ <=> 4-Phospho-L-aspartate + NADPH + H+ (R02291, EC 1.2.1.11). Catalysed by aspartate-semialdehyde dehydrogenase: LC40_0564.
- 2-Oxoglutarate => Succinyl-CoA. 2-Oxoglutarate + CoA + NAD+ <=> Succinyl-CoA + CO2 + NADH + H+ (R08549, EC 1.2.1.105). Catalysed by dihydrolipoyl dehydrogenase: LC40_0740.
- 2-Oxoadipate => Glutaryl-CoA. 2-Oxoadipate + CoA + NAD+ <=> Glutaryl-CoA + CO2 + NADH + H+ (R01933, EC 1.2.1.-). Catalysed by dihydrolipoyl dehydrogenase: LC40_0740.
- 2-Oxoadipate <=> L-2-Aminoadipate. L-2-Aminoadipate + 2-Oxoglutarate <=> 2-Oxoadipate + L-Glutamate (R01939, EC 2.6.1.39). Catalysed by 2-aminoadipate transaminase: LC40_0665.
- Pyruvate => Acetyl-CoA. Pyruvate + CoA + NAD+ <=> Acetyl-CoA + CO2 + NADH + H+ (R00209, EC 1.2.1.104). Catalysed by pyruvate dehydrogenase E1 component subunit alpha: LC40_0743; pyruvate dehydrogenase E1 component subunit beta: LC40_0742; dihydrolipoyl dehydrogenase: LC40_0740; pyruvate dehydrogenase E2 component (dihydrolipoyllysine-residue acetyltransferase): LC40_0741.
- (S)-2-Acetolactate => (R)-Acetoin. (S)-2-Acetolactate <=> (R)-Acetoin + CO2 (R02948, EC 4.1.1.5). Catalysed by acetolactate decarboxylase: LC40_0293.
- 3-Methyl-2-oxobutanoic acid => 2-Methylpropanoyl-CoA. 3-Methyl-2-oxobutanoic acid + CoA + NAD+ <=> 2-Methylpropanoyl-CoA + CO2 + NADH + H+ (R01210, EC 1.2.1.25). Catalysed by dihydrolipoyl dehydrogenase: LC40_0740.
- 2-Oxobutanoate <=> (S)-2-Aminobutanoate. (S)-2-Aminobutanoate + 2-Oxoglutarate <=> 2-Oxobutanoate + L-Glutamate (R10991, EC 2.6.1.42). Catalysed by branched-chain amino acid aminotransferase: LC40_0245.
- (S)-3-Methyl-2-oxopentanoic acid => (S)-2-Methylbutanoyl-CoA. (S)-3-Methyl-2-oxopentanoic acid + CoA + NAD+ <=> (S)-2-Methylbutanoyl-CoA + CO2 + NADH + H+ (R03171, EC 1.2.1.25). Catalysed by dihydrolipoyl dehydrogenase: LC40_0740.
- alpha-Isopropylmalate => (2R,3S)-3-Isopropylmalate. (2R,3S)-3-Isopropylmalate <=> alpha-Isopropylmalate (R10170, EC 4.2.1.33). Catalysed by 3-isopropylmalate/(R)-2-methylmalate dehydratase large subunit: LC40_0625.
- (2R,3S)-3-Isopropylmalate => 4-Methyl-2-oxopentanoate. (2R,3S)-3-Isopropylmalate + NAD+ <=> 4-Methyl-2-oxopentanoate + CO2 + NADH + H+ (R10052, EC 1.1.1.85). Catalysed by 3-isopropylmalate dehydrogenase: LC40_0626.
- 4-Methyl-2-oxopentanoate <=> L-Leucine. L-Leucine + 2-Oxoglutarate <=> 4-Methyl-2-oxopentanoate + L-Glutamate (R01090, EC 2.6.1.42). Catalysed by branched-chain amino acid aminotransferase: LC40_0245.
- 4-Methyl-2-oxopentanoate => 3-Methylbutanoyl-CoA. 4-Methyl-2-oxopentanoate + CoA + NAD+ <=> 3-Methylbutanoyl-CoA + CO2 + NADH + H+ (R01651, EC 1.2.1.25). Catalysed by dihydrolipoyl dehydrogenase: LC40_0740.
- L-Alanine <=> Pyruvate. L-Alanine + Glyoxylate <=> Pyruvate + Glycine (R00369, EC 2.6.1.-). Catalysed by 2-aminoadipate transaminase: LC40_0665.
- 2-(2'-Methylthio)ethylmalic acid <=> 3-(2'-Methylthio)ethylmalic acid (R08620, EC 4.2.1.170). Catalysed by 3-isopropylmalate/(R)-2-methylmalate dehydratase large subunit: LC40_0625.
- Links 2-Oxo-5-methylthiopentanoic acid and Homomethionine. 2-Oxo-5-methylthiopentanoic acid + L-Amino acid <=> Homomethionine + 2-Oxo acid (R08622, EC 2.6.1.-). Catalysed by branched-chain amino acid aminotransferase: LC40_0245.
- 2-(3'-Methylthio)propylmalic acid <=> 3-(3'-Methylthio)propylmalic acid (R08624, EC 4.2.1.170). Catalysed by 3-isopropylmalate/(R)-2-methylmalate dehydratase large subunit: LC40_0625.
- Links 2-Oxo-6-methylthiohexanoic acid and Dihomomethionine. 2-Oxo-6-methylthiohexanoic acid + L-Amino acid <=> Dihomomethionine + 2-Oxo acid (R08626, EC 2.6.1.-). Catalysed by branched-chain amino acid aminotransferase: LC40_0245.
- 2-(4'-Methylthio)butylmalic acid <=> 3-(4'-Methylthio)butylmalic acid (R08628, EC 4.2.1.170). Catalysed by 3-isopropylmalate/(R)-2-methylmalate dehydratase large subunit: LC40_0625.
- 2-(5'-Methylthio)pentylmalic acid <=> 3-(5'-Methylthio)pentylmalic acid (R08634, EC 4.2.1.170). Catalysed by 3-isopropylmalate/(R)-2-methylmalate dehydratase large subunit: LC40_0625.
- 2-(6'-Methylthio)hexylmalic acid <=> 3-(6'-Methylthio)hexylmalic acid (R08641, EC 4.2.1.170). Catalysed by 3-isopropylmalate/(R)-2-methylmalate dehydratase large subunit: LC40_0625.
- 2-(7'-Methylthio)heptylmalic acid <=> 3-(7'-Methylthio)heptylmalic acid (R08645, EC 4.2.1.170). Catalysed by 3-isopropylmalate/(R)-2-methylmalate dehydratase large subunit: LC40_0625.

Modules complete in this genome
- Pyruvate oxidation, pyruvate => acetyl-CoA (M00307)
